One subsystem of Enterobacter aerogenes (ChildrenGutMicrobialGEMs), a genome-scale metabolic model of Klebsiella aerogenes: 8 reactions.

1. membrane alanyl aminopeptidase, EC 3.4.11.1
   H2O + Cys-Gly <=> Glycine + L-Cysteine  (cyrosol)

2. gamma-L-Glutamyl-L-cysteine:glycine ligase (ADP-forming), EC 6.3.2.3
   Glycine + ATP + gamma-Glutamylcysteine => H+ + ADP + Phosphate + GSH  (cyrosol)

3. gamma-L-Glutamyl-L-cysteinyl-glycine:spermidine ligase (ADP-forming), EC 6.3.1.8
   ATP + Spermidine + GSH => H+ + ADP + Phosphate + Glutathionylspermidine  (cyrosol)

4. gamma-L-Glutamyl-L-cysteinyl-glycine:spermidine amidase, EC 3.5.1.-
   H2O + Glutathionylspermidine <=> Spermidine + GSH  (cyrosol)

5. Glutathione:hydrogen-peroxide oxidoreductase, EC 1.11.1.9
   2 GSH + H2O2 => 2 H2O + Oxidized glutathione  (cyrosol)

6. glutathione:NADP+ oxidoreductase, EC 1.6.4.2
   NADP + 2 GSH <=> H+ + NADPH + Oxidized glutathione  (cyrosol)

7. glutathione hydralase (periplasmic), EC 2.3.2.2
   H2O + GSH <=> L-Glutamate + Cys-Gly  (cyrosol)

8. L-Glutamate:L-cysteine gamma-ligase (ADP-forming), EC 6.3.2.2
   ATP + L-Glutamate + L-Cysteine => H+ + ADP + Phosphate + gamma-Glutamylcysteine  (cyrosol)

Subsystem: Glutathione metabolism